Organism: Saccharomyces cerevisiae
Category: Metabolite Pathway / Metabolic

## Description
The biosynthesis of cardiolipin (CL) begins in the endoplasmic reticulum. Glycerone phosphate interacts with an NADPH resulting in the release of NADP and glycerol 3-phosphate. Glycerol 3-phosphate reacts with glycerol-3-phosphate O-acyltransferase resulting in the release of 1-acyl-sn-glycerol 3-phosphate (lysophosphatidic acid or LysoPA). The resulting compound reacts with an acyl-CoA via lysophosphatidate acyltransferase, resulting in the release of a phosphatidic acid (PA or 1,2-diacyl-sn-glycerol 3-phosphate). Phosphatidic acid is transported to the mitochondrial outer membrane. Once in, it gets transported into the mitochondrial inner membrane. The phosphatidic acid reacts with cytidine triphosphate through a phosphatidate cytidyltransferase resulting in the release of a CDP-diacylglycerol (CDP-DG). The resulting compound reacts with a glycerol 3-phosphate through a CDP-diacylglycerol-glycerol-3-phosphate 3-phosphatidyltransferase resulting in the release of cytidine monophosphate and phosphatidylglycerophosphate (PGP). PGP reacts with phosphatidylglycerophosphatase GEP4 resulting in the release of phosphatidylglycerol (PG). PG reacts with a CDP-DG through a cardiolipin synthase resulting in the release of CL and cytidine monophosphate. Cardiolipin remodelling begins with the removal of an acyl chain to form 1-monolysocardiolipin (1-MLCL) via the lipase Cld1p. This is followed by the enzyme Taz1p transferring an acyl chain from a phospholipid (e.g. phosphatidylcholine) to reform cardiolipin.

## Proteins
Glycerol-3-phosphate O-acyltransferase 2 (GPT2, P36148); Glycerol-3-phosphate O-acyltransferase 1 (SCT1, P32784); acyl-CoA:lyso-phospholipid acyltransferase (ALE1, Q08548); Probable 1-acyl-sn-glycerol-3-phosphate acyltransferase (SLC1, P33333); Lipase 4 (TGL4, P36165); Lysophosphatidic acid:oleoyl-CoA acyltransferase 1 (LOA1, Q06508); Lipase 5 (TGL5, Q12043); CDP-diacylglycerol--glycerol-3-phosphate 3-phosphatidyltransferase (PGS1, P25578); Phosphatidate cytidylyltransferase, mitochondrial (TAM41, P53230); Phosphatidylglycerophosphatase GEP4, mitochondrial (GEP4, P38812); Protein UPS1, mitochondrial (UPS1, Q05776); Mitochondrial distribution and morphology protein 34 (MDM34, P53083); Phosphatidate cytidylyltransferase (CDS1, P38221); Mitochondrial distribution and morphology protein 35 (MDM35, O60200); Maintenance of mitochondrial morphology protein 1 (MMM1, P41800); Mitochondrial distribution and morphology protein 10 (MDM10, P18409); Mitochondrial distribution and morphology protein 12 (MDM12, Q92328); Cardiolipin synthase (CMP-forming) (CRD1, Q07560); lipase Cldp1 (CENPK1137D_3078, N1P9W4); transacylase Taz1p (CENPK1137D_1833, N1NWI7)

## Metabolites
(2E)-Hexadecenoyl-CoA; 1-MLCL(0:0/16:0/16:0/16:0); 1-palmitoylglycerol 3-phosphate; 2-MLCL(16:0/16:0/16:0/0:0); CDP-DG(14:1(11Z)/15:1(9Z)); CDP-DG(16:1(9Z)/25:0); CL(14:1(11Z)/15:1(9Z)/16:1(9Z)/25:0); Coenzyme A; Cytidine monophosphate; Cytidine triphosphate; Glycerol 3-phosphate; Glycerone phosphate; Hydrogen Ion; NADP; NADPH; PA(14:1(11Z)/15:1(9Z)); PG(16:0/16:0); PGP(16:0/16:0); Palmityl-CoA; Phosphate; Pyrophosphate; Water

## Steps
1. Hydrogen Ion + Glycerone phosphate + NADPH => NADP + Glycerol 3-phosphate
2. (2E)-Hexadecenoyl-CoA + Glycerol 3-phosphate => Coenzyme A + 1-palmitoylglycerol 3-phosphate; enzyme: Glycerol-3-phosphate O-acyltransferase (GPT2, SCT1)
3. Palmityl-CoA + 1-palmitoylglycerol 3-phosphate => Coenzyme A + PA(14:1(11Z)/15:1(9Z)); enzyme: oleoyl-CoA: lysophosphatidate acyltransferase (LOA1, ALE1, TGL4, SLC1, TGL5)
4. Transport: PA(14:1(11Z)/15:1(9Z)) [Mitochondrial Outer Membrane] => PA(14:1(11Z)/15:1(9Z)) [Inner Membrane]; transporter: Ups1/Mdm35p heterodimer (UPS1, MDM35)
5. Transport: PA(14:1(11Z)/15:1(9Z)) [Endoplasmic Reticulum] => PA(14:1(11Z)/15:1(9Z)) [Mitochondrial Outer Membrane]; transporter: ERMES COMPLEX (MMM1, MDM12, MDM10, MDM34)
6. PA(14:1(11Z)/15:1(9Z)) + Cytidine triphosphate + Hydrogen Ion => CDP-DG(14:1(11Z)/15:1(9Z)) + Pyrophosphate; enzyme: Phosphatidate cytidylyltransferase (CDS1, TAM41); EC 2.7.7.41
7. CDP-DG(14:1(11Z)/15:1(9Z)) + Glycerol 3-phosphate => Cytidine monophosphate + PGP(16:0/16:0) + Hydrogen Ion; enzyme: CDP-diacylglycerol--glycerol-3-phosphate 3-phosphatidyltransferase (PGS1); EC 2.7.8.5
8. Water + PGP(16:0/16:0) => PG(16:0/16:0) + Phosphate; enzyme: Phosphatidylglycerophosphatase GEP4, mitochondrial (GEP4); EC 3.1.3.27
9. CDP-DG(16:1(9Z)/25:0) + PG(16:0/16:0) => Cytidine monophosphate + CL(14:1(11Z)/15:1(9Z)/16:1(9Z)/25:0) + Hydrogen Ion; enzyme: Cardiolipin synthase (CMP-forming) (CRD1); EC 2.7.8.41
10. CL(14:1(11Z)/15:1(9Z)/16:1(9Z)/25:0) => CL(14:1(11Z)/15:1(9Z)/16:1(9Z)/25:0) (the change is not specified)
11. CL(14:1(11Z)/15:1(9Z)/16:1(9Z)/25:0) => 1-MLCL(0:0/16:0/16:0/16:0); enzyme: lipase Cldp1 (CENPK1137D_3078)
12. 1-MLCL(0:0/16:0/16:0/16:0) => 2-MLCL(16:0/16:0/16:0/0:0)
13. 2-MLCL(16:0/16:0/16:0/0:0) => 2-MLCL(16:0/16:0/16:0/0:0) (the change is not specified)
14. 2-MLCL(16:0/16:0/16:0/0:0) => CL(14:1(11Z)/15:1(9Z)/16:1(9Z)/25:0); enzyme: transacylase Taz1p (CENPK1137D_1833)

## References
PMID 8196651, PMID 7961476, PMID 15210723, PMID 7476212, PMID 8789261, PMID 9169874, PMID 11544256, PMID 8196765, PMID 24374639, PMID 7608137, PMID 1332308, PMID 8972579, PMID 8203164

Pathway: Cardiolipin Biosynthesis CL(14:1(11Z)/15:1(9Z)/16:1(9Z)/25:0) (SMP0009082, PW009940)